Pathway: Novobiocin biosynthesis - Salmonella enterica subsp. enterica serovar Typhimurium DT104
KEGG pathway send00401
Organism: Salmonella enterica subsp. enterica serovar Typhimurium DT104 (Prokaryotes > Bacteria > Enterobacteria > Salmonella)
The steps and any description are KEGG's general ones. This genome's genes are matched to them by orthology.
Class: Metabolism > Biosynthesis of other secondary metabolites

[Reactions]
* L-Tyrosine <=> 3-(4-Hydroxyphenyl)pyruvate. L-Tyrosine + 2-Oxoglutarate <=> 3-(4-Hydroxyphenyl)pyruvate + L-Glutamate (R00734, EC 2.6.1.1, 2.6.1.57, 2.6.1.9). Catalysed by aspartate aminotransferase: aspC (DT104_09721); histidinol-phosphate aminotransferase: hisC (DT104_21311); aromatic-amino-acid transaminase: tyrB (DT104_42421).
* Prephenate => 3-(4-Hydroxyphenyl)pyruvate. Prephenate + NAD+ <=> 3-(4-Hydroxyphenyl)pyruvate + CO2 + NADH + H+ (R01728, EC 1.3.1.12). Catalysed by chorismate mutase / prephenate dehydrogenase: tyrA (DT104_27171).
